# Microbial metabolism in diverse environments - Pandoraea pnomenusa RB38 (part 1 of 3)
KEGG pathway ppno01120
Organism: Pandoraea pnomenusa RB38 (Prokaryotes > Bacteria > Betaproteobacteria > Pandoraea)
Derived from the reference map by orthology, which does not show that the pathway is active here.
Class: Pathway map

Trans-cinnamate degradation, trans-cinnamate => acetyl-CoA (module M00545, complete in this genome):
1. trans-Cinnamate <=> cis-3-(3-Carboxyethenyl)-3,5-cyclohexadiene-1,2-diol. trans-Cinnamate + Oxygen + NADH + H+ <=> cis-3-(3-Carboxyethenyl)-3,5-cyclohexadiene-1,2-diol + NAD+ (R06783, EC 1.14.12.19). Catalysed by 3-phenylpropionate/trans-cinnamate dioxygenase ferredoxin reductase component: DA70_03300; 3-phenylpropionate/trans-cinnamate dioxygenase ferredoxin component: DA70_22080.
2. cis-3-(3-Carboxyethenyl)-3,5-cyclohexadiene-1,2-diol <=> trans-2,3-Dihydroxycinnamate. Reaction R06785. No gene is listed for this step.
3. From the substrate of step 1: trans-Cinnamate => trans-3-Hydroxycinnamate. Reaction R06781. No gene is listed for this step.
4. trans-3-Hydroxycinnamate <=> trans-2,3-Dihydroxycinnamate. trans-3-Hydroxycinnamate + Oxygen + NADH + H+ <=> trans-2,3-Dihydroxycinnamate + H2O + NAD+ (R06787, EC 1.14.13.127). Catalysed by 3-(3-hydroxy-phenyl)propionate hydroxylase: DA70_11715, DA70_12890, DA70_14580, DA70_22915.
5. trans-2,3-Dihydroxycinnamate <=> 2-Hydroxy-6-ketononatrienedioate. trans-2,3-Dihydroxycinnamate + Oxygen <=> 2-Hydroxy-6-ketononatrienedioate (R06788, EC 1.13.11.16). Catalysed by 2,3-dihydroxyphenylpropionate 1,2-dioxygenase: mhpB (DA70_11720).
6. 2-Hydroxy-6-ketononatrienedioate <=> 2-Hydroxy-2,4-pentadienoate. 2-Hydroxy-6-ketononatrienedioate + H2O <=> 2-Hydroxy-2,4-pentadienoate + Fumarate (R06789, EC 3.7.1.14). Catalysed by 2-hydroxy-6-oxonona-2,4-dienedioate hydrolase: DA70_11735.
7. 2-Hydroxy-2,4-pentadienoate <=> 4-Hydroxy-2-oxopentanoate. 2-Hydroxy-2,4-pentadienoate + H2O <=> 4-Hydroxy-2-oxopentanoate (R02601, EC 4.2.1.80). Catalysed by 2-keto-4-pentenoate hydratase: DA70_08385, DA70_10730, DA70_11725.
8. 4-Hydroxy-2-oxopentanoate <=> Acetaldehyde. Acetaldehyde + Pyruvate <=> 4-Hydroxy-2-oxopentanoate (R00750, EC 4.1.3.39). Catalysed by 4-hydroxy 2-oxovalerate aldolase: DA70_08960, DA70_22370.
9. Acetaldehyde <=> Acetyl-CoA. Acetaldehyde + CoA + NAD+ <=> Acetyl-CoA + NADH + H+ (R00228, EC 1.2.1.10). Catalysed by acetaldehyde dehydrogenase: DA70_08965, DA70_24485.

Methylcitrate cycle (module M00982, complete in this genome):
1. Oxaloacetate + Propanoyl-CoA <=> 2-Methylcitrate. 2-Methylcitrate + CoA <=> Propanoyl-CoA + Oxaloacetate + H2O (R00931, EC 2.3.3.5). Catalysed by 2-methylcitrate synthase: DA70_01065.
2. 2-Methylcitrate <=> 2-Methyl-trans-aconitate. 2-Methylcitrate <=> 2-Methyl-trans-aconitate + H2O (R11263, EC 4.2.1.117). Catalysed by 2-methylcitrate dehydratase (2-methyl-trans-aconitate forming): DA70_01070.
3. 2-Methyl-trans-aconitate <=> (Z)-But-2-ene-1,2,3-tricarboxylate (R11264, EC 5.3.3.-). Catalysed by 2-methylaconitate isomerase: DA70_01075.
* Alternative to steps 2-3: 2-Methylcitrate <=> (Z)-But-2-ene-1,2,3-tricarboxylate. 2-Methylcitrate <=> (Z)-But-2-ene-1,2,3-tricarboxylate + H2O (R04424, EC 4.2.1.79). Catalysed by 2-methylcitrate dehydratase: prpD (DA70_01080).
4. (Z)-But-2-ene-1,2,3-tricarboxylate <=> (2S,3R)-3-Hydroxybutane-1,2,3-tricarboxylate. (2S,3R)-3-Hydroxybutane-1,2,3-tricarboxylate <=> (Z)-But-2-ene-1,2,3-tricarboxylate + H2O (R04425, EC 4.2.1.99). Catalysed by aconitate hydratase 2 / 2-methylisocitrate dehydratase: DA70_01410; aconitate hydratase A / 2-methylisocitrate dehydratase: acnA (DA70_06820).
5. (2S,3R)-3-Hydroxybutane-1,2,3-tricarboxylate <=> Succinate. (2S,3R)-3-Hydroxybutane-1,2,3-tricarboxylate <=> Pyruvate + Succinate (R00409, EC 4.1.3.30). Catalysed by isocitrate/methylisocitrate lyase: DA70_05445; methylisocitrate lyase: prpB (DA70_01060).
6. Succinate <=> Fumarate. Quinone + Succinate <=> Hydroquinone + Fumarate (R02164, EC 1.3.5.1). Catalysed by succinate dehydrogenase flavoprotein subunit: DA70_06790; succinate dehydrogenase iron-sulfur subunit: sdhB (DA70_06785); succinate dehydrogenase cytochrome b subunit: DA70_06800; succinate dehydrogenase membrane anchor subunit: DA70_06795.
7. Fumarate <=> (S)-Malate. (S)-Malate <=> Fumarate + H2O (R01082, EC 4.2.1.2). Catalysed by fumarate hydratase, class I: DA70_11870; fumarate hydratase, class II: DA70_16490.
8. (S)-Malate <=> Oxaloacetate. (S)-Malate + NAD+ <=> Oxaloacetate + NADH + H+ (R00342, EC 1.1.1.37). Catalysed by malate dehydrogenase: DA70_06810.

Pentose phosphate pathway, non-oxidative phase, fructose-6P => ribose-5P (module M00007, complete in this genome):
1. D-Fructose 6-phosphate + D-Glyceraldehyde 3-phosphate <=> D-Erythrose 4-phosphate + D-Xylulose 5-phosphate (R01067, EC 2.2.1.1). Catalysed by transketolase: DA70_19375.
2. D-Erythrose 4-phosphate + D-Fructose 6-phosphate <=> Sedoheptulose 7-phosphate + D-Glyceraldehyde 3-phosphate. Sedoheptulose 7-phosphate + D-Glyceraldehyde 3-phosphate <=> D-Erythrose 4-phosphate + D-Fructose 6-phosphate (R08575, EC 2.2.1.2). Catalysed by transaldolase: DA70_05820.
3. Sedoheptulose 7-phosphate + D-Glyceraldehyde 3-phosphate <=> D-Ribose 5-phosphate + D-Xylulose 5-phosphate (R01641, EC 2.2.1.1). Catalysed by transketolase: DA70_19375.
4. D-Xylulose 5-phosphate <=> D-Ribulose 5-phosphate. D-Ribulose 5-phosphate <=> D-Xylulose 5-phosphate (R01529, EC 5.1.3.1). Catalysed by ribulose-phosphate 3-epimerase: DA70_18825.
5. D-Ribulose 5-phosphate <=> D-Ribose 5-phosphate. D-Ribose 5-phosphate <=> D-Ribulose 5-phosphate (R01056, EC 5.3.1.6). Catalysed by ribose 5-phosphate isomerase A: DA70_05815.

Entner-Doudoroff pathway, glucose-6P => glyceraldehyde-3P + pyruvate (module M00008, complete in this genome):
1. beta-D-Glucose 6-phosphate <=> D-Glucono-1,5-lactone 6-phosphate. beta-D-Glucose 6-phosphate + NADP+ <=> D-Glucono-1,5-lactone 6-phosphate + NADPH + H+ (R02736, EC 1.1.1.363, 1.1.1.49). Catalysed by glucose-6-phosphate 1-dehydrogenase: DA70_10660.
2. D-Glucono-1,5-lactone 6-phosphate <=> 6-Phospho-D-gluconate. D-Glucono-1,5-lactone 6-phosphate + H2O <=> 6-Phospho-D-gluconate (R02035, EC 3.1.1.31). Catalysed by 6-phosphogluconolactonase: DA70_10655.
3. 6-Phospho-D-gluconate <=> 2-Dehydro-3-deoxy-6-phospho-D-gluconate. 6-Phospho-D-gluconate <=> 2-Dehydro-3-deoxy-6-phospho-D-gluconate + H2O (R02036, EC 4.2.1.12). Catalysed by phosphogluconate dehydratase: DA70_10665, DA70_12180.
4. 2-Dehydro-3-deoxy-6-phospho-D-gluconate <=> D-Glyceraldehyde 3-phosphate + Pyruvate (R05605, EC 4.1.2.14). Catalysed by 2-dehydro-3-deoxyphosphogluconate aldolase / (4S)-4-hydroxy-2-oxoglutarate aldolase: DA70_12175.

Assimilatory nitrate reduction, nitrate => ammonia (module M00531, complete in this genome):
1. Nitrate <=> Nitrite. Nitrite + Acceptor + H2O <=> Nitrate + Reduced acceptor (R00798, EC 1.7.99.-). Catalysed by nitrate reductase / nitrite oxidoreductase, alpha subunit: narZ (DA70_03790); nitrate reductase / nitrite oxidoreductase, beta subunit: narH (DA70_03795); assimilatory nitrate reductase catalytic subunit: DA70_22600; nitrate reductase gamma subunit: DA70_03805.
2. Nitrite <=> Ammonia. Ammonia + 3 NAD+ + 2 H2O <=> Nitrite + 3 NADH + 3 H+ (R00787, EC 1.7.1.4). Catalysed by nitrite reductase [NAD(P)H] small subunit: DA70_22595; nitrite reductase [NAD(P)H] large subunit: DA70_22590. Alternatively: Ammonia + 3 NADP+ + 2 H2O <=> Nitrite + 3 NADPH + 3 H+ (R00789, EC 1.7.1.4). Catalysed by nitrite reductase [NAD(P)H] small subunit: DA70_22595; nitrite reductase [NAD(P)H] large subunit: DA70_22590.

Salicylate degradation, salicylate => gentisate (module M00638, complete in this genome):
1. Salicylate <=> 2,5-Dihydroxybenzoate. Salicylate + NADH + Oxygen + H+ <=> 2,5-Dihydroxybenzoate + NAD+ + H2O (R07709, EC 1.14.13.172). Catalysed by naphthalene 1,2-dioxygenase ferredoxin component: DA70_21380; naphthalene 1,2-dioxygenase ferredoxin reductase component: DA70_21365; salicylate 5-hydroxylase large subunit: DA70_21370; salicylate 5-hydroxylase small subunit: DA70_21375. Alternatively: Salicylate + NADPH + Oxygen + H+ <=> 2,5-Dihydroxybenzoate + NADP+ + H2O (R07710, EC 1.14.13.172). Catalysed by naphthalene 1,2-dioxygenase ferredoxin component: DA70_21380; naphthalene 1,2-dioxygenase ferredoxin reductase component: DA70_21365; salicylate 5-hydroxylase large subunit: DA70_21370; salicylate 5-hydroxylase small subunit: DA70_21375.

Reductive pentose phosphate cycle (Calvin cycle) (module M00165, partly present):
1. CO2 + D-Ribulose 1,5-bisphosphate <=> 3-Phospho-D-glycerate. Reaction R00024. No gene is listed for this step.
2. 3-Phospho-D-glycerate <=> 3-Phospho-D-glyceroyl phosphate. ATP + 3-Phospho-D-glycerate <=> ADP + 3-Phospho-D-glyceroyl phosphate (R01512, EC 2.7.2.3). Catalysed by phosphoglycerate kinase: DA70_23025.
3. 3-Phospho-D-glyceroyl phosphate <=> D-Glyceraldehyde 3-phosphate. D-Glyceraldehyde 3-phosphate + Orthophosphate + NAD+ <=> 3-Phospho-D-glyceroyl phosphate + NADH + H+ (R01061, EC 1.2.1.12). Catalysed by glyceraldehyde 3-phosphate dehydrogenase (phosphorylating): gapA (DA70_19380).
4. D-Glyceraldehyde 3-phosphate <=> Glycerone phosphate (R01015, EC 5.3.1.1). Catalysed by triosephosphate isomerase (TIM): DA70_07040.
5. D-Glyceraldehyde 3-phosphate + Glycerone phosphate <=> D-Fructose 1,6-bisphosphate. D-Fructose 1,6-bisphosphate <=> Glycerone phosphate + D-Glyceraldehyde 3-phosphate (R01068, EC 4.1.2.13). Catalysed by fructose-bisphosphate aldolase, class II: DA70_23035.
6. D-Fructose 1,6-bisphosphate <=> D-Fructose 6-phosphate. D-Fructose 1,6-bisphosphate + H2O <=> D-Fructose 6-phosphate + Orthophosphate (R00762, EC 3.1.3.11). Catalysed by fructose-1,6-bisphosphatase I: DA70_24075.
7. D-Fructose 6-phosphate + D-Glyceraldehyde 3-phosphate <=> D-Erythrose 4-phosphate + D-Xylulose 5-phosphate. Reaction R01067 (DA70_19375), as in step 1 of module M00007.
8. D-Erythrose 4-phosphate + Glycerone phosphate <=> Sedoheptulose 1,7-bisphosphate. Sedoheptulose 1,7-bisphosphate <=> Glycerone phosphate + D-Erythrose 4-phosphate (R01829, EC 4.1.2.13). Catalysed by fructose-bisphosphate aldolase, class II: DA70_23035.
9. From the product of step 7: D-Erythrose 4-phosphate + D-Fructose 6-phosphate <=> Sedoheptulose 7-phosphate + D-Glyceraldehyde 3-phosphate. Reaction R08575 (DA70_05820), as in step 2 of module M00007.
10. From the product of step 8: Sedoheptulose 1,7-bisphosphate <=> Sedoheptulose 7-phosphate. Reaction R01845. No gene is listed for this step.
11. Sedoheptulose 7-phosphate + D-Glyceraldehyde 3-phosphate <=> D-Ribose 5-phosphate + D-Xylulose 5-phosphate. Reaction R01641 (DA70_19375), as in step 3 of module M00007.
12. D-Ribose 5-phosphate <=> D-Ribulose 5-phosphate. Reaction R01056 (DA70_05815), as in step 5 of module M00007.
13. From the product of step 11: D-Xylulose 5-phosphate <=> D-Ribulose 5-phosphate. Reaction R01529 (DA70_18825), as in step 4 of module M00007.
14. D-Ribulose 5-phosphate <=> D-Ribulose 1,5-bisphosphate. Reaction R01523. No gene is listed for this step.

Pentose phosphate pathway (Pentose phosphate cycle) (module M00004, partly present):
1. beta-D-Glucose 6-phosphate <=> D-Glucono-1,5-lactone 6-phosphate. Reaction R02736 (DA70_10660), as in step 1 of module M00008. Alternatively: beta-D-Glucose 6-phosphate + NAD+ <=> D-Glucono-1,5-lactone 6-phosphate + NADH + H+ (R10907, EC 1.1.1.363). Catalysed by glucose-6-phosphate 1-dehydrogenase: DA70_10660.
2. D-Glucono-1,5-lactone 6-phosphate <=> 6-Phospho-D-gluconate. Reaction R02035 (DA70_10655), as in step 2 of module M00008.
3. 6-Phospho-D-gluconate <=> D-Ribulose 5-phosphate. Reaction R01528 or R10221. No gene is listed for this step.
4. D-Ribulose 5-phosphate <=> D-Xylulose 5-phosphate. Reaction R01529 (DA70_18825), as in step 4 of module M00007.
5. From the product of step 3: D-Ribulose 5-phosphate <=> D-Ribose 5-phosphate. Reaction R01056 (DA70_05815), as in step 5 of module M00007.
6. D-Ribose 5-phosphate + D-Xylulose 5-phosphate <=> Sedoheptulose 7-phosphate + D-Glyceraldehyde 3-phosphate. Reaction R01641 (DA70_19375), as in step 3 of module M00007.
7. Sedoheptulose 7-phosphate + D-Glyceraldehyde 3-phosphate <=> D-Erythrose 4-phosphate + D-Fructose 6-phosphate. Reaction R08575 (DA70_05820), as in step 2 of module M00007.
8. D-Erythrose 4-phosphate + D-Xylulose 5-phosphate <=> D-Fructose 6-phosphate + D-Glyceraldehyde 3-phosphate. Reaction R01067 (DA70_19375), as in step 1 of module M00007.
9. D-Fructose 6-phosphate <=> alpha-D-Glucose 6-phosphate. alpha-D-Glucose 6-phosphate <=> D-Fructose 6-phosphate (R13199, EC 5.3.1.9). Catalysed by glucose-6-phosphate isomerase: DA70_02875.
10. alpha-D-Glucose 6-phosphate <=> beta-D-Glucose 6-phosphate (R02739, EC 5.3.1.9). Catalysed by glucose-6-phosphate isomerase: DA70_02875.

Reductive citrate cycle (Arnon-Buchanan cycle) (module M00173, partly present):
1. Acetyl-CoA <=> Pyruvate. Reaction R01196 or R10866. No gene is listed for this step.
2. Pyruvate <=> Phosphoenolpyruvate. ATP + Pyruvate + H2O <=> AMP + Phosphoenolpyruvate + Orthophosphate (R00199, EC 2.7.9.2). Catalysed by pyruvate, water dikinase: DA70_05205.
3. Phosphoenolpyruvate <=> Oxaloacetate. Orthophosphate + Oxaloacetate <=> H2O + Phosphoenolpyruvate + CO2 (R00345, EC 4.1.1.31). Catalysed by phosphoenolpyruvate carboxylase: DA70_09945.
4. Oxaloacetate <=> (S)-Malate. Reaction R00342 (DA70_06810), as in step 8 of module M00982.
5. (S)-Malate <=> Fumarate. Reaction R01082 (DA70_11870, DA70_16490), as in step 7 of module M00982.
6. Fumarate <=> Succinate. Reaction R02164 (DA70_06790, sdhB, DA70_06800, DA70_06795), as in step 6 of module M00982.
7. Succinate <=> Succinyl-CoA. ATP + Succinate + CoA <=> ADP + Orthophosphate + Succinyl-CoA (R00405, EC 6.2.1.5). Catalysed by succinyl-CoA synthetase alpha subunit: DA70_19775; succinyl-CoA synthetase beta subunit: sucC (DA70_19770).
8. Succinyl-CoA <=> 2-Oxoglutarate. Reaction R01197. No gene is listed for this step.
9. 2-Oxoglutarate <=> Isocitrate. Isocitrate + NADP+ <=> 2-Oxoglutarate + CO2 + NADPH + H+ (R00267, EC 1.1.1.42). Catalysed by isocitrate dehydrogenase: DA70_21340, DA70_24380.
10. Isocitrate <=> cis-Aconitate. Isocitrate <=> cis-Aconitate + H2O (R01900, EC 4.2.1.3). Catalysed by aconitate hydratase 2 / 2-methylisocitrate dehydratase: DA70_01410; aconitate hydratase A / 2-methylisocitrate dehydratase: acnA.
11. cis-Aconitate <=> Citrate. Citrate <=> cis-Aconitate + H2O (R01325, EC 4.2.1.3). Catalysed by aconitate hydratase 2 / 2-methylisocitrate dehydratase: DA70_01410; aconitate hydratase A / 2-methylisocitrate dehydratase: acnA.
12. Citrate <=> (3S)-Citryl-CoA. Reaction R01322. No gene is listed for this step.
13. (3S)-Citryl-CoA <=> Oxaloacetate + Acetyl-CoA. Reaction R00354. No gene is listed for this step.

Catechol meta-cleavage, catechol => acetyl-CoA / 4-methylcatechol => propanoyl-CoA (module M00569, partly present):
1. Catechol <=> 2-Hydroxymuconate semialdehyde. Reaction R00816. No gene is listed for this step.
2. 2-Hydroxymuconate semialdehyde <=> 2-Hydroxymuconate. 2-Hydroxymuconate semialdehyde + NAD+ + H2O <=> 2-Hydroxymuconate + NADH + H+ (R02762, EC 1.2.1.85). Catalysed by aminomuconate-semialdehyde/2-hydroxymuconate-6-semialdehyde dehydrogenase: DA70_13265, DA70_24010.
3. 2-Hydroxymuconate <=> gamma-Oxalocrotonate (R03966, EC 5.3.2.6). Catalysed by 4-oxalocrotonate tautomerase: DA70_00600, DA70_01470, DA70_10735, DA70_21605.
4. gamma-Oxalocrotonate <=> 2-Hydroxy-2,4-pentadienoate. gamma-Oxalocrotonate <=> 2-Hydroxy-2,4-pentadienoate + CO2 (R02602, EC 4.1.1.77). Catalysed by 2-oxo-3-hexenedioate decarboxylase: DA70_10725.
5. 2-Hydroxy-2,4-pentadienoate <=> 4-Hydroxy-2-oxopentanoate. Reaction R02601 (DA70_08385, DA70_10730, DA70_11725), as in step 7 of module M00545.
6. 4-Hydroxy-2-oxopentanoate <=> Pyruvate + Acetaldehyde. Reaction R00750 (DA70_08960, DA70_22370), as in step 8 of module M00545.
7. Acetaldehyde <=> Acetyl-CoA. Reaction R00228 (DA70_08965, DA70_24485), as in step 9 of module M00545.
8. New starting compound: 4-Methylcatechol <=> 2-Hydroxy-5-methyl-cis,cis-muconic semialdehyde. Reaction R05295. No gene is listed for this step.
9. 2-Hydroxy-5-methyl-cis,cis-muconic semialdehyde <=> 2-Hydroxy-5-methyl-cis,cis-muconate. 2-Hydroxy-5-methyl-cis,cis-muconic semialdehyde + NAD+ + H2O <=> 2-Hydroxy-5-methyl-cis,cis-muconate + NADH + H+ (R05353, EC 1.2.1.85). Catalysed by aminomuconate-semialdehyde/2-hydroxymuconate-6-semialdehyde dehydrogenase: DA70_13265, DA70_24010.
10. 2-Hydroxy-5-methyl-cis,cis-muconate <=> 2-Oxo-5-methyl-cis-muconate (R05389, EC 5.3.2.6). Catalysed by 4-oxalocrotonate tautomerase: DA70_00600, DA70_01470, DA70_10735, DA70_21605.
11. 2-Oxo-5-methyl-cis-muconate <=> 2-Hydroxy-cis-hex-2,4-dienoate. 2-Oxo-5-methyl-cis-muconate <=> 2-Hydroxy-cis-hex-2,4-dienoate + CO2 (R05374, EC 4.1.1.77). Catalysed by 2-oxo-3-hexenedioate decarboxylase: DA70_10725.
12. 2-Hydroxy-cis-hex-2,4-dienoate <=> 4-Hydroxy-2-oxohexanoic acid. Reaction R05864. No gene is listed for this step.
13. 4-Hydroxy-2-oxohexanoic acid <=> Pyruvate + Propanal. Reaction R05298. No gene is listed for this step.
14. Propanal <=> Propanoyl-CoA. Reaction R09097. No gene is listed for this step.

Formaldehyde assimilation, serine pathway (module M00346, partly present):
1. Glycine <=> L-Serine. 5,10-Methylenetetrahydrofolate + Glycine + H2O <=> Tetrahydrofolate + L-Serine (R00945, EC 2.1.2.1). Catalysed by glycine hydroxymethyltransferase: glyA (DA70_23890).
2. L-Serine <=> Hydroxypyruvate. L-Serine + Glyoxylate <=> Hydroxypyruvate + Glycine (R00588, EC 2.6.1.45). Catalysed by alanine-glyoxylate transaminase / serine-glyoxylate transaminase / serine-pyruvate transaminase: DA70_23550.
3. Hydroxypyruvate <=> D-Glycerate. D-Glycerate + NAD+ <=> Hydroxypyruvate + NADH + H+ (R01388, EC 1.1.1.81). Catalysed by glyoxylate/hydroxypyruvate/2-ketogluconate reductase: DA70_12190, DA70_20415; glyoxylate/hydroxypyruvate reductase: DA70_00830, DA70_14400.
4. D-Glycerate <=> 2-Phospho-D-glycerate. D-Glycerate + ATP <=> 2-Phospho-D-glycerate + ADP (R08572, EC 2.7.1.165). Catalysed by glycerate 2-kinase: DA70_01085.
5. 2-Phospho-D-glycerate <=> Phosphoenolpyruvate. 2-Phospho-D-glycerate <=> Phosphoenolpyruvate + H2O (R00658, EC 4.2.1.11). Catalysed by enolase 1/2/3: eno (DA70_07155).
6. Phosphoenolpyruvate <=> Oxaloacetate. Reaction R00345 (DA70_09945), as in step 3 of module M00173.
7. Oxaloacetate <=> (S)-Malate. Reaction R00342 (DA70_06810), as in step 8 of module M00982.
8. (S)-Malate <=> L-Malyl-CoA. Reaction R01256. No gene is listed for this step.
9. L-Malyl-CoA <=> Glyoxylate. Reaction R00473. No gene is listed for this step.
10. Glyoxylate <=> Glycine. Reaction R00588 (DA70_23550), as in step 2 of module M00346.

Phenylacetate degradation, phenylaxetate => acetyl-CoA/succinyl-CoA (module M00878, partly present):
1. Phenylacetic acid <=> Phenylacetyl-CoA. ATP + Phenylacetic acid + CoA <=> AMP + Diphosphate + Phenylacetyl-CoA (R02539, EC 6.2.1.30). Catalysed by phenylacetate-CoA ligase: DA70_18845.
2. Phenylacetyl-CoA <=> 2-(1,2-Epoxy-1,2-dihydrophenyl)acetyl-CoA. Phenylacetyl-CoA + Oxygen + NADPH + H+ <=> 2-(1,2-Epoxy-1,2-dihydrophenyl)acetyl-CoA + H2O + NADP+ (R09838, EC 1.14.13.149). Catalysed by ring-1,2-phenylacetyl-CoA epoxidase subunit PaaA: DA70_17565; ring-1,2-phenylacetyl-CoA epoxidase subunit PaaB: DA70_17560; ring-1,2-phenylacetyl-CoA epoxidase subunit PaaC: DA70_17555; ring-1,2-phenylacetyl-CoA epoxidase subunit PaaD: DA70_17550; ring-1,2-phenylacetyl-CoA epoxidase subunit PaaE: DA70_17545.
3. 2-(1,2-Epoxy-1,2-dihydrophenyl)acetyl-CoA <=> 2-Oxepin-2(3H)-ylideneacetyl-CoA (R09837, EC 5.3.3.18). Catalysed by 2-(1,2-epoxy-1,2-dihydrophenyl)acetyl-CoA isomerase: DA70_18855.
4. 2-Oxepin-2(3H)-ylideneacetyl-CoA <=> 3-Oxo-5,6-dehydrosuberyl-CoA semialdehyde. Reaction R09836. No gene is listed for this step.
5. 3-Oxo-5,6-dehydrosuberyl-CoA semialdehyde <=> 3-Oxo-5,6-dehydrosuberyl-CoA. Reaction R09820. No gene is listed for this step.
6. 3-Oxo-5,6-dehydrosuberyl-CoA <=> 5-Carboxy-2-pentenoyl-CoA. 3-Oxo-5,6-dehydrosuberyl-CoA + CoA <=> 5-Carboxy-2-pentenoyl-CoA + Acetyl-CoA (R09839, EC 2.3.1.223). Catalysed by 2-(1,2-epoxy-1,2-dihydrophenyl)acetyl-CoA isomerase: DA70_18855.
7. 5-Carboxy-2-pentenoyl-CoA <=> (3S)-3-Hydroxyadipyl-CoA. 5-Carboxy-2-pentenoyl-CoA + H2O <=> (3S)-3-Hydroxyadipyl-CoA (R06942, EC 4.2.1.17). Catalysed by enoyl-CoA hydratase: DA70_18870.
8. (3S)-3-Hydroxyadipyl-CoA <=> 3-Oxoadipyl-CoA. (3S)-3-Hydroxyadipyl-CoA + NAD+ <=> 3-Oxoadipyl-CoA + NADH + H+ (R06941, EC 1.1.1.157). Catalysed by 3-hydroxybutyryl-CoA dehydrogenase: DA70_06900, DA70_14455.
9. 3-Oxoadipyl-CoA <=> Succinyl-CoA. Succinyl-CoA + Acetyl-CoA <=> CoA + 3-Oxoadipyl-CoA (R00829, EC 2.3.1.16, 2.3.1.174). Catalysed by acetyl-CoA acyltransferase: DA70_12345; 3-oxoadipyl-CoA thiolase: DA70_12915, DA70_18860.

Benzoate degradation, cyclohexanecarboxylic acid =>pimeloyl-CoA (module M00540, partly present):
1. Cyclohexane-1-carboxylate <=> Cyclohexane-1-carbonyl-CoA. Cyclohexane-1-carboxylate + CoA + ATP <=> Cyclohexane-1-carbonyl-CoA + AMP + Diphosphate (R05620, EC 6.2.1.-). Catalysed by cyclohexanecarboxylate-CoA ligase: DA70_22580.
2. Cyclohexane-1-carbonyl-CoA <=> Cyclohex-1-ene-1-carbonyl-CoA. Cyclohexane-1-carbonyl-CoA + Acceptor <=> Cyclohex-1-ene-1-carbonyl-CoA + Reduced acceptor (R05619, EC 1.3.-.-). Catalysed by cyclohexanecarboxyl-CoA dehydrogenase: DA70_22575.
3. Cyclohex-1-ene-1-carbonyl-CoA <=> 2-Hydroxycyclohexane-1-carbonyl-CoA. Reaction R05600. No gene is listed for this step.
4. 2-Hydroxycyclohexane-1-carbonyl-CoA <=> 2-Oxocyclohexane-1-carbonyl-CoA. 2-Hydroxycyclohexane-1-carbonyl-CoA + NAD+ <=> 2-Oxocyclohexane-1-carbonyl-CoA + NADH + H+ (R05582, EC 1.1.1.-). Catalysed by 2-hydroxycyclohexanecarboxyl-CoA dehydrogenase: DA70_22565.
5. 2-Oxocyclohexane-1-carbonyl-CoA <=> Pimeloyl-CoA. 2-Oxocyclohexane-1-carbonyl-CoA + H2O <=> Pimeloyl-CoA (R05592, EC 3.1.2.-). Catalysed by 2-ketocyclohexanecarboxyl-CoA hydrolase: DA70_22570.

Assimilatory sulfate reduction, sulfate => H2S (module M00176, partly present):
1. Sulfate <=> Adenylyl sulfate. ATP + Sulfate <=> Diphosphate + Adenylyl sulfate (R00529, EC 2.7.7.4). Catalysed by sulfate adenylyltransferase subunit 1: DA70_10375; sulfate adenylyltransferase subunit 2: DA70_10380.
2. Adenylyl sulfate <=> 3'-Phosphoadenylyl sulfate. Reaction R00509. No gene is listed for this step.
3. 3'-Phosphoadenylyl sulfate <=> Sulfite. Thioredoxin + 3'-Phosphoadenylyl sulfate <=> Thioredoxin disulfide + Sulfite + Adenosine 3',5'-bisphosphate (R02021, EC 1.8.4.8). Catalysed by phosphoadenosine phosphosulfate reductase: DA70_10385.
4. Sulfite <=> Hydrogen sulfide. Hydrogen sulfide + 3 NADP+ + 3 H2O <=> Sulfite + 3 NADPH + 3 H+ (R00858, EC 1.8.1.2). Catalysed by sulfite reductase (NADPH) flavoprotein alpha-component: DA70_02255, DA70_03025; sulfite reductase (NADPH) hemoprotein beta-component: DA70_02130, DA70_02250.

Ectoine degradation, ectoine => aspartate (module M00919, partly present):
1. Ectoine <=> N(alpha)-Acetyl-L-2,4-diaminobutyrate. Reaction R09800. No gene is listed for this step.
2. N(alpha)-Acetyl-L-2,4-diaminobutyrate <=> L-2,4-Diaminobutanoate. N(alpha)-Acetyl-L-2,4-diaminobutyrate + H2O <=> L-2,4-Diaminobutanoate + Acetate (R09801, EC 3.5.1.125). Catalysed by N2-acetyl-L-2,4-diaminobutanoate deacetylase: DA70_00835.
3. L-2,4-Diaminobutanoate <=> L-Aspartate 4-semialdehyde. L-Glutamate + L-Aspartate 4-semialdehyde <=> 2-Oxoglutarate + L-2,4-Diaminobutanoate (R06977, EC 2.6.1.76). Catalysed by L-2,4-diaminobutyrate transaminase: DA70_00850.
4. L-Aspartate 4-semialdehyde <=> L-Aspartate. L-Aspartate 4-semialdehyde + NAD+ + H2O <=> L-Aspartate + NADH + H+ (R09805, EC 1.2.1.-). Catalysed by aspartate-semialdehyde dehydrogenase: DA70_00845.

Dimethylsulfoniopropionate (DMSP) degradation, demethylation pathway, DMSP => methanethiol (module M00990, partly present):
1. S,S-Dimethyl-beta-propiothetin <=> 3-(Methylthio)propanoate. Reaction R10333. No gene is listed for this step.
2. 3-(Methylthio)propanoate <=> 3-(Methylthio)propanoyl-CoA. ATP + 3-(Methylthio)propanoate + CoA <=> AMP + Diphosphate + 3-(Methylthio)propanoyl-CoA (R10820, EC 6.2.1.44). Catalysed by 3-(methylthio)propionyl---CoA ligase: DA70_02925.
3. 3-(Methylthio)propanoyl-CoA <=> 3-(Methylthio)acryloyl-CoA. 3-(Methylthio)propanoyl-CoA + Acceptor <=> 3-(Methylthio)acryloyl-CoA + Reduced acceptor (R11130, EC 1.3.99.41). Catalysed by 3-(methylsulfanyl)propanoyl-CoA dehydrogenase: DA70_10120, DA70_12355.
4. 3-(Methylthio)acryloyl-CoA <=> Methanethiol + Acetaldehyde. 3-(Methylthio)acryloyl-CoA + 2 H2O <=> Acetaldehyde + Methanethiol + CoA + CO2 (R10936, EC 4.2.1.155). Catalysed by (methylthio)acryloyl-CoA hydratase: DA70_03425.

Further reactions:
* Acetyl-CoA <=> Malonyl-CoA. ATP + Acetyl-CoA + HCO3- <=> ADP + Orthophosphate + Malonyl-CoA (R00742, EC 6.4.1.2). Catalysed by acetyl-CoA carboxylase, biotin carboxylase subunit: DA70_18395, DA70_19245; acetyl-CoA carboxylase carboxyl transferase subunit alpha: DA70_06610; acetyl-CoA carboxylase carboxyl transferase subunit beta: DA70_06715; acetyl-CoA carboxylase biotin carboxyl carrier protein: DA70_19250.
* 3-Hydroxypropionyl-CoA <=> Propenoyl-CoA. 3-Hydroxypropionyl-CoA <=> Propenoyl-CoA + H2O (R03045, EC 4.2.1.17). Catalysed by enoyl-CoA hydratase: DA70_18870.
* Propenoyl-CoA <=> Propanoyl-CoA. Propanoyl-CoA + NADP+ <=> Propenoyl-CoA + NADPH + H+ (R00919, EC 1.3.1.-). Catalysed by acrylyl-CoA reductase (NADPH): DA70_04735.
* Crotonoyl-CoA <=> (S)-3-Hydroxybutanoyl-CoA. (S)-3-Hydroxybutanoyl-CoA <=> Crotonoyl-CoA + H2O (R03026, EC 4.2.1.17). Catalysed by enoyl-CoA hydratase: DA70_18870.
* (S)-3-Hydroxybutanoyl-CoA <=> Acetoacetyl-CoA. (S)-3-Hydroxybutanoyl-CoA + NAD+ <=> Acetoacetyl-CoA + NADH + H+ (R01975, EC 1.1.1.35). Catalysed by 3-hydroxyacyl-CoA dehydrogenase: DA70_02950, DA70_12350.
* Acetoacetyl-CoA <=> Acetyl-CoA. 2 Acetyl-CoA <=> CoA + Acetoacetyl-CoA (R00238, EC 2.3.1.16, 2.3.1.9). Catalysed by acetyl-CoA C-acetyltransferase: DA70_02455, DA70_02480, DA70_02800, DA70_13310, DA70_14300, DA70_15775, DA70_21980, DA70_22135; acetyl-CoA acyltransferase: DA70_12345.
* Acetoacetyl-CoA <=> (R)-3-Hydroxybutanoyl-CoA. (R)-3-Hydroxybutanoyl-CoA + NADP+ <=> Acetoacetyl-CoA + NADPH + H+ (R01977, EC 1.1.1.36). Catalysed by acetoacetyl-CoA reductase: DA70_02460, DA70_03330.
* Oxaloacetate + Acetyl-CoA <=> Citrate. Citrate + CoA <=> Acetyl-CoA + H2O + Oxaloacetate (R00351, EC 2.3.3.1, 2.3.3.5). Catalysed by citrate synthase: DA70_04495, gltA (DA70_06775), DA70_09265; 2-methylcitrate synthase: DA70_01065.
* Isocitrate <=> Oxalosuccinate. Isocitrate + NADP+ <=> Oxalosuccinate + NADPH + H+ (R01899, EC 1.1.1.42). Catalysed by isocitrate dehydrogenase: DA70_21340, DA70_24380.
* Oxalosuccinate <=> 2-Oxoglutarate. Oxalosuccinate <=> 2-Oxoglutarate + CO2 (R00268, EC 1.1.1.42). Catalysed by isocitrate dehydrogenase: DA70_21340, DA70_24380.
* 2-Oxoglutarate <=> L-Glutamate. L-Glutamate + NADP+ + H2O <=> 2-Oxoglutarate + Ammonia + NADPH + H+ (R00248, EC 1.4.1.13, 1.4.1.3). Catalysed by glutamate dehydrogenase (NAD(P)+): DA70_12320; glutamate synthase (NADPH) large chain: DA70_18115; glutamate synthase (NADPH) small chain: gltD (DA70_18120).
* 5-Oxopentanoate <=> Glutarate. 5-Oxopentanoate + NAD+ + H2O <=> Glutarate + NADH + H+ (R02401, EC 1.2.1.20). Catalysed by succinate-semialdehyde dehydrogenase / glutarate-semialdehyde dehydrogenase: gabD (DA70_00860), gabD (DA70_10810), DA70_12610, gabD (DA70_23530).
* Glutarate + 2-Oxoglutarate <=> (S)-2-Hydroxyglutarate + Succinate. Glutarate + 2-Oxoglutarate + Oxygen <=> (S)-2-Hydroxyglutarate + Succinate + CO2 (R12216, EC 1.14.11.64). Catalysed by glutarate dioxygenase: DA70_22145.
* Glutarate <=> Glutaryl-CoA. Glutarate + Succinyl-CoA <=> Glutaryl-CoA + Succinate (R13035, EC 2.8.3.-). Catalysed by glutaryl-CoA transferase: DA70_00580.
* Glutaryl-CoA <=> Crotonoyl-CoA. Glutaryl-CoA + Electron-transferring flavoprotein <=> Crotonoyl-CoA + Reduced electron-transferring flavoprotein + CO2 (R02488, EC 1.3.8.6). Catalysed by glutaryl-CoA dehydrogenase: DA70_23245.
* D-Lysine <=> 6-Amino-2-oxohexanoate (R13034). Catalysed by D-lysine oxidase: DA70_03830.
* Delta1-Piperideine-2-carboxylate <=> L-Pipecolate. L-Pipecolate + NADP+ <=> Delta1-Piperideine-2-carboxylate + NADPH + H+ (R02203, EC 1.5.1.1). Catalysed by 1-piperideine-2-carboxylate/1-pyrroline-2-carboxylate reductase [NAD(P)H]: DA70_16420.
